AGORA2 Streptococcus gallolyticus subsp gallolyticus TX20005: Peptide metabolism
Organism: Streptococcus gallolyticus subsp gallolyticus TX20005
18 reactions and 3 genes.

1. Hydrolysis of L-alanyl-L-aspartate (ALAASP1c), EC 3.4.11.23
   L-alanyl-L-aspartate + H2O <-> L-alanine + L-aspartate  (cytosol)
   Genes: (HMPREF9352_RS03810 or FOC63_RS08165 [WP_009853892.1]) or HMPREF9352_RS09035

2. Hydrolysis of L-alanyl-L-glutamine (ALAGLN1c), EC 3.4.11.23
   L-alanyl-L-glutamine + H2O <-> L-alanine + L-glutamine  (cytosol)
   Genes: (FOC63_RS08165 [WP_009853892.1] or HMPREF9352_RS03810) or HMPREF9352_RS09035

3. Hydrolysis of L-alanyl-L-glutamate (ALAGLU1c), EC 3.4.11.23
   L-alanyl-L-glutamate + H2O <-> L-alanine + L-glutamate  (cytosol)
   Genes: (FOC63_RS08165 [WP_009853892.1] or HMPREF9352_RS03810) or HMPREF9352_RS09035

4. Hydrolysis of L-alanylglycine (ALAGLY1c), EC 3.4.11.23
   L-alanylglycine + H2O <-> L-alanine + Glycine  (cytosol)
   Genes: (HMPREF9352_RS03810 or FOC63_RS08165 [WP_009853892.1]) or HMPREF9352_RS09035

5. Hydrolysis of L-alanyl-L-histidine (ALAHIS1c), EC 3.4.11.23
   L-alanyl-L-histidine + H2O <-> L-alanine + L-histidine  (cytosol)
   Genes: (FOC63_RS08165 [WP_009853892.1] or HMPREF9352_RS03810) or HMPREF9352_RS09035

6. Hydrolysis of L-alanyl-L-leucine (ALALEU1c), EC 3.4.11.23
   L-alanyl-L-leucine + H2O <-> L-alanine + L-leucine  (cytosol)
   Genes: (FOC63_RS08165 [WP_009853892.1] or HMPREF9352_RS03810) or HMPREF9352_RS09035

7. Hydrolysis of L-alanyl-L-threonine (ALATHR1c), EC 3.4.11.23
   L-alanyl-L-threonine + H2O <-> L-alanine + L-threonine  (cytosol)
   Genes: (FOC63_RS08165 [WP_009853892.1] or HMPREF9352_RS03810) or HMPREF9352_RS09035

8. Hydrolysis of L-methionyl-L-alanine (METALA1c), EC 3.4.11.23
   H2O + L-methionyl-L-alanine <-> L-alanine + L-methionine  (cytosol)
   Genes: (HMPREF9352_RS03810 or FOC63_RS08165 [WP_009853892.1]) or HMPREF9352_RS09035

9. Hydrolysis of Glycyl-L-methionine (GLYMET1c), EC 3.4.11.23
   Glycyl-L-methionine + H2O <-> Glycine + L-methionine  (cytosol)
   Genes: (HMPREF9352_RS03810 or FOC63_RS08165 [WP_009853892.1]) or HMPREF9352_RS09035

10. Hydrolysis of Glycyl-L-asparagine (GLYASN1c), EC 3.4.11.23
   Glycyl-L-asparagine + H2O <-> L-asparagine + Glycine  (cytosol)
   Genes: (HMPREF9352_RS03810 or FOC63_RS08165 [WP_009853892.1]) or HMPREF9352_RS09035

11. Hydrolysis of Glycyl-L-aspartate (GLYASP1c), EC 3.4.11.23
   Glycyl-L-aspartate + H2O <-> L-aspartate + Glycine  (cytosol)
   Genes: (HMPREF9352_RS03810 or FOC63_RS08165 [WP_009853892.1]) or HMPREF9352_RS09035

12. Hydrolysis of Glycyl-L-glutamine (GLYGLN1c), EC 3.4.11.23
   Glycyl-L-glutamine + H2O <-> L-glutamine + Glycine  (cytosol)
   Genes: (HMPREF9352_RS03810 or FOC63_RS08165 [WP_009853892.1]) or HMPREF9352_RS09035

13. Hydrolysis of Glycyl-L-glutamate (GLYGLU1c), EC 3.4.11.23
   Glycyl-L-glutamate + H2O <-> L-glutamate + Glycine  (cytosol)
   Genes: (HMPREF9352_RS03810 or FOC63_RS08165 [WP_009853892.1]) or HMPREF9352_RS09035

14. Hydrolysis of Glycylleucine (GLYLEUHYDROc), EC 3.4.11.2
   Glycylleucine + H2O <-> Glycine + L-leucine  (cytosol)
   Genes: (HMPREF9352_RS03810 or FOC63_RS08165 [WP_009853892.1]) or HMPREF9352_RS09035

15. Hydrolysis of Glycylphenylalanine (GLYPHEHYc), EC 3.4.11.2
   Glycylphenylalanine + H2O <-> Glycine + L-phenylalanine  (cytosol)
   Genes: (HMPREF9352_RS03810 or FOC63_RS08165 [WP_009853892.1]) or HMPREF9352_RS09035

16. Hydrolysis of Prolylglycine (GLYPROPRO1c), EC 3.4.13.18
   Glycylproline + H2O <-> Glycine + L-proline  (cytosol)
   Genes: (FOC63_RS08165 [WP_009853892.1] or HMPREF9352_RS03810) or HMPREF9352_RS09035

17. Hydrolysis of Glycyl-L-tyrosine (GLYTYR1c), EC 3.4.11.23
   Glycyl-L-tyrosine + H2O <-> Glycine + L-tyrosine  (cytosol)
   Genes: (HMPREF9352_RS03810 or FOC63_RS08165 [WP_009853892.1]) or HMPREF9352_RS09035

18. Gly-Cys aminopeptidase (AMPTASEGC)
   Gly-Cys + H2O -> L-cysteine + Glycine  (cytosol)
   Genes: (FOC63_RS08165 [WP_009853892.1] or HMPREF9352_RS03810) or HMPREF9352_RS09035